One subsystem of 16bestgem Phytophthora infestans, a genome-scale metabolic model of Phytophthora infestans: 20 reactions and 15 genes.

1. RXN-20332
   malonyl-CoA + cerotoyl-CoA + H+ → 3-oxooctacosanoyl-CoA + CO2 + coenzyme A  (cytosol)
   Genes: (PITG_01411T0) or (PITG_16761T0 and PITG_16760T0 and PITG_13178T0 and PITG_13177T0) or (PITG_01358T0) or (PITG_06910T0) or (PITG_16761T0 and PITG_16760T0 and PITG_13177T0) or (PITG_13178T0)

2. RXN-20333
   3-oxooctacosanoyl-CoA + NADPH + H+ → (3R)-3-hydroxyoctacosanoyl-CoA + NADP+  (cytosol)
   Genes: (PITG_00127T0) or (PITG_02348T0 and PITG_02369T0) or (PITG_02348T0)

3. RXN-20334
   (3R)-3-hydroxyoctacosanoyl-CoA → trans-octacos-2-enoyl-CoA + H2O  (cytosol)
   Genes: PITG_14831T0

4. RXN-20335
   trans-octacos-2-enoyl-CoA + NADPH + H+ → octacosanoyl-CoA + NADP+  (cytosol)
   Genes: (PITG_04335T0) or (PITG_04333T0) or (PITG_07839T0) or (PITG_18475T0)

5. RXN-20336
   malonyl-CoA + octacosanoyl-CoA + H+ → 3-oxotriacontanoyl-CoA + CO2 + coenzyme A  (cytosol)
   Genes: (PITG_16761T0 and PITG_16760T0 and PITG_13178T0 and PITG_13177T0) or (PITG_01411T0) or (PITG_01358T0) or (PITG_06910T0) or (PITG_16761T0 and PITG_16760T0 and PITG_13177T0) or (PITG_13178T0)

6. RXN-20337
   3-oxotriacontanoyl-CoA + NADPH + H+ → (3R)-3-hydroxytriacontanoyl-CoA + NADP+  (cytosol)
   Genes: (PITG_00127T0) or (PITG_02348T0 and PITG_02369T0) or (PITG_02348T0)

7. RXN-20338
   (3R)-3-hydroxytriacontanoyl-CoA → trans-triaconta-2-enoyl-CoA + H2O  (cytosol)
   Genes: PITG_14831T0

8. RXN-20339
   trans-triaconta-2-enoyl-CoA + NADPH + H+ → triacontanoyl-CoA + NADP+  (cytosol)
   Genes: (PITG_07839T0) or (PITG_04333T0) or (PITG_04335T0) or (PITG_18475T0)

9. RXN-20340
   malonyl-CoA + triacontanoyl-CoA + H+ → 3-oxodotriacontanoyl-CoA + CO2 + coenzyme A  (cytosol)
   Genes: (PITG_01411T0) or (PITG_16761T0 and PITG_16760T0 and PITG_13178T0 and PITG_13177T0) or (PITG_06910T0) or (PITG_01358T0) or (PITG_16761T0 and PITG_16760T0 and PITG_13177T0) or (PITG_13178T0)

10. RXN-20341
   3-oxodotriacontanoyl-CoA + NADPH + H+ → (3R)-3-hydroxydotriacontanoyl-CoA + NADP+  (cytosol)
   Genes: (PITG_00127T0) or (PITG_02348T0 and PITG_02369T0) or (PITG_02348T0)

11. RXN-20342
   (3R)-3-hydroxydotriacontanoyl-CoA → trans-dotriaconta-2-enoyl-CoA + H2O  (cytosol)
   Genes: PITG_14831T0

12. RXN-20343
   trans-dotriaconta-2-enoyl-CoA + NADPH + H+ → dotriacontanoyl-CoA + NADP+  (cytosol)
   Genes: (PITG_07839T0) or (PITG_04333T0) or (PITG_04335T0) or (PITG_18475T0)

13. RXN-20344
   malonyl-CoA + dotriacontanoyl-CoA + H+ → 3-oxotetratriacontanoyl-CoA + CO2 + coenzyme A  (cytosol)
   Genes: (PITG_01411T0) or (PITG_16761T0 and PITG_16760T0 and PITG_13178T0 and PITG_13177T0) or (PITG_01358T0) or (PITG_06910T0) or (PITG_16761T0 and PITG_16760T0 and PITG_13177T0) or (PITG_13178T0)

14. RXN-20345
   3-oxotetratriacontanoyl-CoA + NADPH + H+ → NADP+ + (3R)-3-hydroxytetratriacontanoyl-CoA  (cytosol)
   Genes: (PITG_00127T0) or (PITG_02348T0 and PITG_02369T0) or (PITG_02348T0)

15. RXN-20346
   (3R)-3-hydroxytetratriacontanoyl-CoA → trans-tetratriaconta-2-enoyl-CoA + H2O  (cytosol)
   Genes: PITG_14831T0

16. RXN-20347
   trans-tetratriaconta-2-enoyl-CoA + NADPH + H+ → NADP+ + tetratriacontanoyl-CoA  (cytosol)
   Genes: (PITG_04333T0) or (PITG_07839T0) or (PITG_04335T0) or (PITG_18475T0)

17. RXN-20348
   malonyl-CoA + tetratriacontanoyl-CoA + H+ → 3-oxohexatriacontanoyl-CoA + CO2 + coenzyme A  (cytosol)
   Genes: (PITG_16761T0 and PITG_16760T0 and PITG_13178T0 and PITG_13177T0) or (PITG_01411T0) or (PITG_01358T0) or (PITG_06910T0) or (PITG_16761T0 and PITG_16760T0 and PITG_13177T0) or (PITG_13178T0)

18. RXN-20349
   3-oxohexatriacontanoyl-CoA + NADPH + H+ → (3R)-3-hydroxyhexatriacontanoyl-CoA + NADP+  (cytosol)
   Genes: (PITG_00127T0) or (PITG_02348T0 and PITG_02369T0) or (PITG_02348T0)

19. RXN-20350
   (3R)-3-hydroxyhexatriacontanoyl-CoA → trans-hexatriaconta-2-enoyl-CoA + H2O  (cytosol)
   Genes: PITG_14831T0

20. RXN-20351
   trans-hexatriaconta-2-enoyl-CoA + NADPH + H+ → hexatriacontanoyl-CoA + NADP+  (cytosol)
   Genes: (PITG_07839T0) or (PITG_04333T0) or (PITG_04335T0) or (PITG_18475T0)

Subsystem: ultra-long-chain fatty acid biosynthesis